EMBL GEMs Paenibacillus senegalensis JC66 type strain JC66: Alternate Carbon Metabolism
Organism: Paenibacillus senegalensis JC66 type strain JC66
92 reactions and 89 genes.
The model file names no subsystems; reactions are grouped by the subsystem or pathway that their identifiers have in BiGG, VMH, KEGG or MetaCyc, so a group may be only a fragment of its pathway.

1. S-Propane-1,2-diol facilitated transport (12PPDt)
   (S)-Propane-1,2-diol [extracellular space] <=> (S)-Propane-1,2-diol [cytosol]

2. 2-dehydro-D-gluconate reductase (NADH) (2DGLCNRx)
   H+ + NADH + 2-Dehydro-D-gluconate => D-Gluconate + NAD+  (cytosol)
   Genes: WP_010277802.1

3. 5-dehydro-D-gluconate reductase (5DGLCNR), EC 1.1.1.69
   5-Dehydro-D-gluconate + H+ + NADPH <=> D-Gluconate + NADP+  (cytosol)
   Genes: WP_010269025.1 or WP_010269947.1 or WP_010273098.1

4. Gluconokinase (GNK), EC 2.7.1.12
   ATP + D-Gluconate => 6-Phospho-D-gluconate + ADP + H+  (cytosol)
   Genes: WP_010269948.1

5. 2-dehydro-D-gluconate reductase (NADPH) (2DGLCNRy), EC 1.1.1.215
   H+ + NADPH + 2-Dehydro-D-gluconate => D-Gluconate + NADP+  (cytosol)
   Genes: WP_010277802.1

6. 2hh24dd hydratase (2HH24DDH1)
   H2O + 2-Hydroxyhepta-2-4-dienedioate => 2,4-Dihydroxyhept-2-enedioate  (cytosol)

7. 2,4-dihydroxyhept-2-ene-1,7-dioic acid aldolase (DHEDAA), EC 4.1.2.52
   2,4-Dihydroxyhept-2-enedioate => Pyruvate + Succinic semialdehyde  (cytosol)
   Genes: WP_010268978.1

8. 3-hydroxycinnamate hydroxylase (3HCINNMH), EC 1.14.13.127
   3-hydroxycinnamic acid + H+ + NADH + O2 => 2,3-dihydroxicinnamic acid + H2O + NAD+  (cytosol)

9. 2,3-dihydroxycinnamate 1,2-dioxygenase (DHCINDO), EC 1.13.11.16
   2,3-dihydroxicinnamic acid + O2 => H+ + 2-hydroxy-6-ketononatrienedioate  (cytosol)

10. 2-hydroxy-6-ketononotrienedioate hydrolase (HKNTDH), EC 3.7.1.14
   H2O + 2-hydroxy-6-ketononatrienedioate => Fumarate + H+ + 2-Oxopent-4-enoate  (cytosol)
   Genes: WP_010271903.1

11. N-acetylmuramate 6-phosphate hydrolase (ACM6PH), EC 4.2.1.126
   N-acetylmuramate 6-phosphate + H2O => N-Acetyl-D-glucosamine 6-phosphate + D-Lactate  (cytosol)
   Genes: WP_010271564.1

12. N-acetylglucosamine-6-phosphate deacetylase (AGDC), EC 3.5.1.25
   N-Acetyl-D-glucosamine 6-phosphate + H2O => Acetate + D-Glucosamine 6-phosphate  (cytosol)
   Genes: WP_010268982.1 or WP_010272185.1 or WP_010273479.1

13. Glucosamine-6-phosphate deaminase (G6PDA), EC 3.5.99.6
   D-Glucosamine 6-phosphate + H2O => D-Fructose 6-phosphate + Ammonium  (cytosol)
   Genes: WP_010272587.1 or WP_010272873.1 or WP_010273478.1

14. Mannose-6-phosphate isomerase (MAN6PI), EC 5.3.1.8
   D-Mannose 6-phosphate <=> D-Fructose 6-phosphate  (cytosol)
   Genes: WP_010272507.1 or WP_026021123.1

15. Sorbitol-6-phosphate dehydrogenase (SBTPD), EC 1.1.1.140
   NAD+ + D-Sorbitol 6-phosphate <=> D-Fructose 6-phosphate + H+ + NADH  (cytosol)
   Genes: WP_010274189.1

16. N-acetylmannosamine 6-phosphate epimerase (AMANAPEr), EC 5.1.3.9
   N-Acetyl-D-mannosamine 6-phosphate <=> N-Acetyl-D-glucosamine 6-phosphate  (cytosol)
   Genes: WP_010273457.1

17. Alcohol dehydrogenase (methanol) (ALCD1), EC 1.1.1.244
   Methanol + NAD+ <=> Formaldehyde + H+ + NADH  (cytosol)

18. Alcohol dehydrogenase (glycerol) (ALCD19), EC 1.1.1.72
   D-Glyceraldehyde + H+ + NADH <=> Glycerol + NAD+  (cytosol)

19. Glycerol kinase (GLYK), EC 2.7.1.30
   ATP + Glycerol => ADP + Glycerol 3-phosphate + H+  (cytosol)
   Genes: WP_010272730.1

20. Alcohol dehydrogenase (butanol) (ALCD4), EC 1.1.1, 1.1.1.-
   NAD+ + Butanol <=> Butanal + H+ + NADH  (cytosol)

21. Allantoate amidohydrolase (ALLTAMH), EC 3.5.3.9
   Allantoate + 2 H+ + 2 H2O => CO2 + 2 Ammonium + (-)-Ureidoglycolate  (cytosol)
   Genes: WP_010272846.1

22. N-acetyl-D-mannosamine kinase (AMANK), EC 2.7.1.60
   N-Acetyl-D-mannosamine + ATP => N-Acetyl-D-mannosamine 6-phosphate + ADP + H+  (cytosol)
   Genes: WP_010273035.1

23. L-fucose isomerase (ARABDI), EC 5.3.1.3
   D Arabinose <=> D-Ribulose  (cytosol)
   Genes: WP_042122052.1

24. L-arabinose isomerase (ARAI), EC 5.3.1.4
   L-Arabinose <=> L-Ribulose  (cytosol)

25. L-ribulokinase (L-ribulose) (RBK_L1), EC 2.7.1.16
   ATP + L-Ribulose => ADP + H+ + L-Ribulose 5-phosphate  (cytosol)
   Genes: WP_010269070.1 or WP_010270819.1

26. L-ribulose-phosphate 4-epimerase (RBP4E), EC 5.1.3.4
   L-Ribulose 5-phosphate <=> D-Xylulose 5-phosphate  (cytosol)

27. L-ascorbate 6-phosphate lactonase (ASCBPL), EC 3.1.1.-
   L-ascorbate-6-phosphate + H2O => 3-keto-L-gulonate-6-phosphate + H+  (cytosol)
   Genes: WP_010273434.1

28. 3-keto-L-gulonate 6-phosphate decarboxylase (KG6PDC), EC 4.1.1.85
   3-keto-L-gulonate-6-phosphate + H+ => CO2 + L-Xylulose 5-phosphate  (cytosol)

29. L-xylulose 5-phosphate 3-epimerase (X5PL3E), EC 5.1.3.22
   L-Xylulose 5-phosphate => L-Ribulose 5-phosphate  (cytosol)
   Genes: WP_010273477.1

30. 3,5-cyclic-nucleotide phosphodiesterase (CDGUNPD)
   H2O + Cyclic diguanosine monophosphate => H+ + 5-Phosphoguanylyl(3->5)guanosine  (cytosol)
   Genes: WP_010270532.1 or WP_010272823.1 or WP_010278512.1 or WP_010279142.1 or WP_081505055.1

31. Cytidine hydrolase (CYTDH), EC 3.2.2.8
   Cytidine + H2O => Cytosine + D-Ribose  (cytosol)
   Genes: WP_010272453.1

32. Ribokinase (RBK), EC 2.7.1.15
   ATP + D-Ribose => ADP + H+ + Alpha-D-Ribose 5-phosphate  (cytosol)
   Genes: WP_010271637.1 or WP_010272459.1

33. Phosphopentomutase (PPM), EC 5.4.2, 5.4.2.2, 5.4.2.7
   Alpha-D-Ribose 1-phosphate <=> Alpha-D-Ribose 5-phosphate  (cytosol)
   Genes: WP_010273991.1

34. Diacetylchitobiose-6-phosphate hydrolase (DC6PH)
   Diacetylchitobiose-6-phosphate + H2O => N-Acetyl-D-glucosamine + N-Acetyl-D-glucosamine 6-phosphate  (cytosol)

35. 2-dehydro-3-deoxygluconokinase (DDGLK), EC 2.7.1.45
   2-Dehydro-3-deoxy-D-gluconate + ATP => 2-Dehydro-3-deoxy-D-gluconate 6-phosphate + ADP + H+  (cytosol)
   Genes: WP_010272694.1

36. Deoxyribokinase (DRBK), EC 2.7.1.15
   ATP + Deoxyribose => 2-Deoxy-D-ribose 5-phosphate + ADP + H+  (cytosol)
   Genes: WP_010272459.1 or WP_010276804.1

37. Deoxyribose-phosphate aldolase (DRPA), EC 4.1.2.4
   2-Deoxy-D-ribose 5-phosphate => Acetaldehyde + Glyceraldehyde 3-phosphate  (cytosol)
   Genes: WP_010270389.1

38. Aldehyde dehydrogenase (acetaldehyde, NAD) (ALDD2x), EC 1.2.1.5
   Acetaldehyde + H2O + NAD+ => Acetate + 2 H+ + NADH  (cytosol)
   Genes: WP_010273136.1

39. Tagatose-bisphosphate aldolase (TGBPA), EC 4.1.2.40
   D-Tagatose 1,6-biphosphate <=> Dihydroxyacetone phosphate + Glyceraldehyde 3-phosphate  (cytosol)

40. Alkaline phosphatase (ALKP), EC 3.1.3.2
   Dihydroxyacetone phosphate + H2O => Dihydroxyacetone + Phosphate  (cytosol)
   Genes: WP_010269171.1

41. Rhamnulose-1-phosphate aldolase (RMPA), EC 4.1.2.19
   L-Rhamnulose 1-phosphate <=> Dihydroxyacetone phosphate + L-Lactaldehyde  (cytosol)

42. Lactaldehyde dehydrogenase (LCADi), EC 1.2.1.22
   H2O + L-Lactaldehyde + NAD+ => 2 H+ + L-Lactate + NADH  (cytosol)
   Genes: WP_010276667.1

43. Phosphopentomutase 2 (deoxyribose) (PPM2), EC 5.4.2.7
   2-Deoxy-D-ribose 1-phosphate <=> 2-Deoxy-D-ribose 5-phosphate  (cytosol)
   Genes: WP_010273991.1

44. Beta-fructofuranosidase (FFSD), EC 3.2.1.26
   H2O + Sucrose 6-phosphate => D-Fructose + D-Glucose 6-phosphate  (cytosol)
   Genes: WP_010272381.1

45. Hexokinase (D-fructose:ATP) (HEX7), EC 2.7.1.4
   ATP + D-Fructose => ADP + D-Fructose 6-phosphate + H+  (cytosol)
   Genes: WP_010271637.1 or WP_010274170.1 or WP_010277559.1

46. Fructoselysine phosphate deglycase (FRULYSDG)
   Fructoselysine Phosphate + H2O <=> D-Glucose 6-phosphate + L-Lysine  (cytosol)
   Genes: WP_010276733.1

47. Phosphoglucomutase (PGMT), EC 5.4.2.5
   D-Glucose 1-phosphate <=> D-Glucose 6-phosphate  (cytosol)
   Genes: WP_010268220.1 or WP_010277208.1

48. Alpha,alpha-trehalose-phosphate synthase (UDP-forming) (TRE6PS), EC 2.4.1.15
   D-Glucose 6-phosphate + UDPglucose => H+ + Alpha,alpha'-Trehalose 6-phosphate + UDP  (cytosol)

49. Trehalose-6-phosphate hydrolase (TRE6PH), EC 3.2.1.93
   H2O + Alpha,alpha'-Trehalose 6-phosphate => D-Glucose 6-phosphate + D-Glucose  (cytosol)
   Genes: WP_010277556.1

50. Fructose-1-phosphate kinase (FRUK), EC 2.7.1.56
   ATP + D-Fructose 1-phosphate => ADP + D-Fructose 1,6-bisphosphate + H+  (cytosol)
   Genes: WP_010272876.1

51. Fructoselysine 3-epimerase (FRULYSE)
   Psicoselysine <=> Fructoselysine  (cytosol)
   Genes: WP_010276721.1

52. Fructoselysine Kinase (FRULYSK)
   ATP + Fructoselysine => ADP + Fructoselysine Phosphate + H+  (cytosol)
   Genes: WP_010277912.1

53. A-galactosidase (melibiose) (GALS3), EC 3.2.1.22
   H2O + Melibiose => D-Galactose + D-Glucose  (cytosol)
   Genes: WP_010271010.1 or WP_010271623.1 or WP_010273414.1

54. Galactokinase (GALKr), EC 2.7.1.6
   ATP + D-Galactose <=> ADP + Alpha-D-Galactose 1-phosphate + H+  (cytosol)
   Genes: WP_010270221.1 or WP_010274836.1

55. Galactitol-1-phosphate dehydrogenase (GLTPD), EC 1.1.1.251, 1.1.1.
   Galactitol 1-phosphate + NAD+ <=> H+ + NADH + D-Tagatose 6-phosphate  (cytosol)
   Genes: WP_010268351.1 or WP_010270818.1

56. Phosphofructokinase (PFK_2), EC 2.7.1.56
   ATP + D-Tagatose 6-phosphate => ADP + H+ + D-Tagatose 1,6-biphosphate  (cytosol)
   Genes: WP_010268338.1 or WP_010272876.1 or WP_010274874.1

57. 4-hydroxy-2-oxopentanoate aldolase (HOPNTAL), EC 4.1.3.39
   4-Hydroxy-2-oxopentanoate => Acetaldehyde + Pyruvate  (cytosol)
   Genes: WP_010277406.1

58. Hydroxypyruvate isomerase (HPYRI), EC 5.3.1.22
   Hydroxypyruvate <=> 2-Hydroxy-3-oxopropanoate  (cytosol)

59. Tartronate semialdehyde reductase (TRSARr), EC 1.1.1.60
   2-Hydroxy-3-oxopropanoate + H+ + NADH <=> (R)-Glycerate + NAD+  (cytosol)
   Genes: WP_010277886.1

60. Hydroxypyruvate reductase (NADH) (HPYRRx), EC 1.1.1.81
   H+ + Hydroxypyruvate + NADH => (R)-Glycerate + NAD+  (cytosol)
   Genes: WP_010270574.1 or WP_010272866.1 or WP_010273915.1 or WP_010277802.1

61. Hydroxypyruvate reductase (NADPH) (HPYRRy), EC 1.1.1.81
   H+ + Hydroxypyruvate + NADPH => (R)-Glycerate + NADP+  (cytosol)
   Genes: WP_010277802.1

62. Ketoinositol reductase (INOSR)
   Myo-Inositol + NADP+ <=> H+ + NADPH + 2-Inosose  (cytosol)
   Genes: WP_010272039.1 or WP_010276991.1

63. B-galactosidase (LACZ), EC 3.2.1.23
   H2O + Lactose => D-Galactose + D-Glucose  (cytosol)
   Genes: WP_010274671.1

64. B-galactosidase (LACZpp), EC 3.2.1.23
   H2O + Lactose => D-Galactose + D-Glucose  (periplasm)

65. Malate decarboxylating oxidoreductase (decarboxylating) (MALDDH), EC 1.1.1.83
   D-Malate + NAD+ => CO2 + NADH + Pyruvate  (cytosol)
   Genes: WP_010274304.1

66. 2-methylcitrate dehydratase (MCITD), EC 4.2.1.79
   2-Methylcitrate => Cis-2-Methylaconitate + H2O  (cytosol)

67. 2-methylisocitrate dehydratase (MICITDr), EC 4.2.1.99
   Cis-2-Methylaconitate + H2O <=> Methylisocitrate  (cytosol)
   Genes: WP_010272713.1 or WP_010278030.1

68. Maltodextrin glucosidase (maltoheptaose) (MLTG5), EC 3.2.1.20
   H2O + Maltoheptaose => D-Glucose + Maltohexaose  (cytosol)
   Genes: WP_010271010.1

69. Maltodextrin glucosidase (maltohexaose) (MLTG4), EC 3.2.1.20
   H2O + Maltohexaose => D-Glucose + Maltopentaose  (cytosol)
   Genes: WP_010271010.1

70. Maltodextrin glucosidase (maltopentaose) (MLTG3), EC 3.2.1.74
   H2O + Maltopentaose => D-Glucose + Maltotetraose  (cytosol)
   Genes: WP_010271010.1

71. Maltodextrin glucosidase (maltotetraose) (MLTG2)
   H2O + Maltotetraose => D-Glucose + Maltotriose  (cytosol)
   Genes: WP_010271010.1

72. Amylomaltase (maltotriose) (AMALT1), EC 2.4.1.25
   Maltose + Maltotriose => D-Glucose + Maltotetraose  (cytosol)

73. Maltodextrin glucosidase (maltotriose) (MLTG1), EC 3.2.1.20
   H2O + Maltotriose => D-Glucose + Maltose  (cytosol)
   Genes: WP_010271010.1

74. Maltose trehalose isomerase (MTI), EC 5.4.99.16
   Trehalose <=> Maltose  (cytosol)

75. Phenylacetate-CoA ligase (PACCOAL), EC 6.2.1.30
   ATP + CoA + Phenylacetic acid => AMP + Phenylacetyl-CoA + Diphosphate  (cytosol)
   Genes: WP_010267866.1

76. Phosphoglycolate phosphatase (PGLYCP), EC 3.1.3.18
   2-Phosphoglycolate + H2O => Glycolate + Phosphate  (cytosol)
   Genes: WP_010267959.1 or WP_010272107.1 or WP_010273032.1 or WP_010277483.1 or WP_010278472.1 or WP_081505038.1

77. Phosphomannomutase (PMANM), EC 5.4.2.8
   D-Mannose 1-phosphate <=> D-Mannose 6-phosphate  (cytosol)
   Genes: WP_010278957.1 or WP_026021123.1

78. Mannose 6-phosphate phosphatase (MN6PP)
   H2O + D-Mannose 6-phosphate => D-Mannose + Phosphate  (cytosol)
   Genes: WP_010271145.1

79. Hexokinase (D-mannose:ATP) (HEX4), EC 2.7.1.7
   ATP + D-Mannose => ADP + H+ + D-Mannose 6-phosphate  (cytosol)

80. Pyruvate synthase (POR3b)
   2-Oxobutanoate + CoA + Ferredoxin (oxidized form 4:2) <=> CO2 + H+ + Propanoyl-CoA + Ferredoxin (reduced form 4:2)  (cytosol)

81. 4-methyl-2-oxopentaoate dehydrogenase (ferredoxin) (VOR1b)
   4-Methyl-2-oxopentanoate + CoA + Ferredoxin (oxidized form 4:2) <=> CO2 + H+ + Isovaleryl-CoA + Ferredoxin (reduced form 4:2)  (cytosol)

82. 3-methyl-2-oxobutanoate dehydrogenase (ferredoxin) (VOR2b)
   3-Methyl-2-oxobutanoate + CoA + Ferredoxin (oxidized form 4:2) <=> CO2 + H+ + Isobutyryl-CoA + Ferredoxin (reduced form 4:2)  (cytosol)

83. 3-methyl-2-oxopentanoate dehydrogenase (ferredoxin) (VOR3b)
   (S)-3-Methyl-2-oxopentanoate + CoA + Ferredoxin (oxidized form 4:2) <=> CO2 + H+ + 2-Methylbutanoyl-CoA + Ferredoxin (reduced form 4:2)  (cytosol)

84. Phosphate acetyltransferase (PTA2), EC 2.3.1.8
   Phosphate + Propanoyl-CoA => CoA + Propanoyl phosphate  (cytosol)

85. Propionate kinase (PPAKr), EC 2.7.2.15
   ADP + Propanoyl phosphate <=> ATP + Propionate (n-C3:0)  (cytosol)
   Genes: WP_010273303.1

86. L-rhamnose isomerase (RMI), EC 5.3.1.14
   L-Rhamnose <=> L-Rhamnulose  (cytosol)
   Genes: WP_010274187.1

87. Rhamnulokinase (RMK), EC 2.7.1.5
   ATP + L-Rhamnulose => ADP + H+ + L-Rhamnulose 1-phosphate  (cytosol)
   Genes: WP_010274185.1

88. Sucrose hydrolyzing enzyme (SUCR), EC 3.2.1.48
   H2O + Sucrose => D-Fructose + D-Glucose  (cytosol)
   Genes: WP_010272381.1

89. UDPglucose 4-epimerase (UDPG4E), EC 5.1.3.2
   UDPglucose <=> UDPgalactose  (cytosol)
   Genes: WP_010274835.1 or WP_010276363.1 or WP_010276839.1

90. Uridine hydrolase (URIH), EC 3.2.2.3
   H2O + Uridine => D-Ribose + Uracil  (cytosol)
   Genes: WP_010272453.1

91. Xylose isomerase (XYLI1), EC 5.3.1.5
   D-Xylose <=> D-Xylulose  (cytosol)

92. Xylulokinase (XYLK), EC 2.7.1.17
   ATP + D-Xylulose => ADP + H+ + D-Xylulose 5-phosphate  (cytosol)
   Genes: WP_010269019.1 or WP_010275325.1 or WP_081505155.1

Genes: WP_010277802.1, WP_010269025.1, WP_010269947.1, WP_010273098.1, WP_010271564.1, WP_010268982.1, WP_010272185.1, WP_010273479.1, WP_010273136.1, WP_010269171.1, WP_010272846.1, WP_010273457.1, WP_010273035.1, WP_042122052.1, WP_010273434.1, WP_010270532.1, WP_010272823.1, WP_010278512.1, WP_010279142.1, WP_081505055.1, WP_010272453.1, WP_010272694.1, WP_010268978.1, WP_010272459.1, WP_010276804.1, WP_010270389.1, WP_010272381.1, WP_010272876.1, WP_010276733.1, WP_010276721.1, WP_010277912.1, WP_010272587.1, WP_010272873.1, WP_010273478.1, WP_010270221.1, WP_010274836.1, WP_010271010.1, WP_010271623.1, WP_010273414.1, WP_010268351.1, WP_010270818.1, WP_010272730.1, WP_010269948.1, WP_010271637.1, WP_010274170.1, WP_010277559.1, WP_010271903.1, WP_010277406.1, WP_010270574.1, WP_010272866.1, WP_010273915.1, WP_010272039.1, WP_010276991.1, WP_010274671.1, WP_010276667.1, WP_010274304.1, WP_010272507.1, WP_026021123.1, WP_010272713.1, WP_010278030.1, WP_010271145.1, WP_010267866.1, WP_010268338.1, WP_010274874.1, WP_010267959.1, WP_010272107.1, WP_010273032.1, WP_010277483.1, WP_010278472.1, WP_081505038.1, WP_010268220.1, WP_010277208.1, WP_010278957.1, WP_010273303.1, WP_010273991.1, WP_010269070.1, WP_010270819.1, WP_010274187.1, WP_010274185.1, WP_010274189.1, WP_010277556.1, WP_010277886.1, WP_010274835.1, WP_010276363.1, WP_010276839.1, WP_010273477.1, WP_010269019.1, WP_010275325.1, WP_081505155.1